Pathway: Biosynthesis of amino acids - Pseudomonas sp. LPH1
KEGG pathway pslp01230
Organism: Pseudomonas sp. LPH1 (Prokaryotes > Bacteria > other Gammaproteobacteria > Pseudomonas)
Projected from a reference pathway through KEGG orthologs, so not all of it need apply to this organism.
Only part of this genome's gene assignments is listed here.
Class: Pathway map

This map presents a modular architecture of the biosynthesis pathways of twenty amino acids, which may be viewed as consisting of the core part and its extensions. The core part is the KEGG module for conversion of three-carbon compounds from glyceraldehyde-3P to pyruvate, together with the pathways around serine and glycine. This KEGG module is the most conserved one in the KEGG MODULE database and is found in almost all the completely sequenced genomes. The extensions are the pathways containing the reaction modules RM001, RM033, RM032, and RM002 for biosynthesis of branched-chain amino acids (left) and basic amino acids (bottom), and the pathways for biosynthesis of histidine and aromatic amino acids (top right). It is interesting to note that the so-called essential amino acids that cannot be synthesized in human and other organisms generally appear in these extensions. Furthermore, the bottom extension of basic amino acids appears to be most divergent containing multiple pathways for lysine biosynthesis and multiple gene sets for arginine biosynthesis.

## Threonine biosynthesis, aspartate => homoserine => threonine (module M00018, partly present)
1) L-Aspartate => 4-Phospho-L-aspartate. ATP + L-Aspartate <=> ADP + 4-Phospho-L-aspartate (R00480, EC 2.7.2.4). Catalysed by aspartate kinase: BHQ29_13890.
2) 4-Phospho-L-aspartate => L-Aspartate 4-semialdehyde. Reaction R02291.
3) L-Aspartate 4-semialdehyde => L-Homoserine. L-Homoserine + NAD+ <=> L-Aspartate 4-semialdehyde + NADH + H+ (R01773, EC 1.1.1.3). Catalysed by homoserine dehydrogenase: BHQ29_09790. Alternatively: L-Homoserine + NADP+ <=> L-Aspartate 4-semialdehyde + NADPH + H+ (R01775, EC 1.1.1.3). Catalysed by homoserine dehydrogenase: BHQ29_09790.
4) L-Homoserine => O-Phospho-L-homoserine. Reaction R01771.
5) O-Phospho-L-homoserine => L-Threonine. O-Phospho-L-homoserine + H2O <=> L-Threonine + Orthophosphate (R01466, EC 4.2.3.1). Catalysed by threonine synthase: BHQ29_04970.

## Further reactions
* Pyruvate => (S)-2-Acetolactate. (S)-2-Acetolactate + CO2 <=> 2 Pyruvate (R00226, EC 2.2.1.6). Catalysed by acetolactate synthase I/II/III large subunit: BHQ29_10855; acetolactate synthase I/III small subunit: BHQ29_04035.
* 2-Oxobutanoate => (S)-2-Aceto-2-hydroxybutanoate. Pyruvate + 2-Oxobutanoate <=> (S)-2-Aceto-2-hydroxybutanoate + CO2 (R08648, EC 2.2.1.6). Catalysed by acetolactate synthase I/II/III large subunit: BHQ29_10855; acetolactate synthase I/III small subunit: BHQ29_04035.
* Phosphoenolpyruvate + D-Erythrose 4-phosphate => 2-Dehydro-3-deoxy-D-arabino-heptonate 7-phosphate. Phosphoenolpyruvate + D-Erythrose 4-phosphate + H2O <=> 2-Dehydro-3-deoxy-D-arabino-heptonate 7-phosphate + Orthophosphate (R01826, EC 2.5.1.54). Catalysed by 3-deoxy-7-phosphoheptulonate synthase: BHQ29_07430, BHQ29_10365, BHQ29_11170.
* 3-Dehydroquinate => 3-Dehydroshikimate. 3-Dehydroquinate <=> 3-Dehydroshikimate + H2O (R03084, EC 4.2.1.10). Catalysed by 3-dehydroquinate dehydratase II: BHQ29_15660.
* 5-O-(1-Carboxyvinyl)-3-phosphoshikimate => Chorismate. 5-O-(1-Carboxyvinyl)-3-phosphoshikimate <=> Chorismate + Orthophosphate (R01714, EC 4.2.3.5). Catalysed by chorismate synthase: BHQ29_08555.
* 2-Phospho-D-glycerate <=> Phosphoenolpyruvate. 2-Phospho-D-glycerate <=> Phosphoenolpyruvate + H2O (R00658, EC 4.2.1.11). Catalysed by enolase 1/2/3: BHQ29_07080.
* 1-(2-Carboxyphenylamino)-1-deoxy-D-ribulose 5-phosphate => Indoleglycerol phosphate. 1-(2-Carboxyphenylamino)-1-deoxy-D-ribulose 5-phosphate <=> Indoleglycerol phosphate + CO2 + H2O (R03508, EC 4.1.1.48). Catalysed by indole-3-glycerol phosphate synthase: trpC (BHQ29_01915).
* Carbamoyl phosphate + L-Ornithine => L-Citrulline. Carbamoyl phosphate + L-Ornithine <=> Orthophosphate + L-Citrulline (R01398, EC 2.1.3.3). Catalysed by ornithine carbamoyltransferase: BHQ29_05210.
* (R)-2-Methylmalate => 2-Methylmaleate. (R)-2-Methylmalate <=> 2-Methylmaleate + H2O (R03896, EC 4.2.1.35). Catalysed by 3-isopropylmalate/(R)-2-methylmalate dehydratase large subunit: BHQ29_12730.
* 2-Methylmaleate => D-erythro-3-Methylmalate. 2-Methylmaleate + H2O <=> D-erythro-3-Methylmalate (R03898, EC 4.2.1.35). Catalysed by 3-isopropylmalate/(R)-2-methylmalate dehydratase large subunit: BHQ29_12730.
* 3-Phosphonooxypyruvate <=> O-Phospho-L-serine. O-Phospho-L-serine + 2-Oxoglutarate <=> 3-Phosphonooxypyruvate + L-Glutamate (R04173, EC 2.6.1.52). Catalysed by phosphoserine aminotransferase: BHQ29_12920.
* Phenylpyruvate => L-Phenylalanine. L-Phenylalanine + 2-Oxoglutarate <=> Phenylpyruvate + L-Glutamate (R00694, EC 2.6.1.57). Catalysed by aromatic-amino-acid transaminase: BHQ29_12835.
* 3-(4-Hydroxyphenyl)pyruvate => L-Tyrosine. L-Tyrosine + 2-Oxoglutarate <=> 3-(4-Hydroxyphenyl)pyruvate + L-Glutamate (R00734, EC 2.6.1.57). Catalysed by aromatic-amino-acid transaminase: BHQ29_12835.
* Prephenate => L-Arogenate. Oxaloacetate + L-Arogenate <=> L-Aspartate + Prephenate (R01731, EC 2.6.1.57). Catalysed by aromatic-amino-acid transaminase: BHQ29_12835.
* Phosphoribosyl-AMP => 5-(5-Phospho-D-ribosylaminoformimino)-1-(5-phosphoribosyl)-imidazole-4-carboxamide. Phosphoribosyl-AMP + H2O <=> 5-(5-Phospho-D-ribosylaminoformimino)-1-(5-phosphoribosyl)-imidazole-4-carboxamide (R04037, EC 3.5.4.19). Catalysed by phosphoribosyl-AMP cyclohydrolase: BHQ29_22900.
* Pyruvate => Oxaloacetate. ATP + Pyruvate + HCO3- <=> ADP + Orthophosphate + Oxaloacetate (R00344, EC 6.4.1.1). Catalysed by pyruvate carboxylase subunit A: BHQ29_23175.
* 3-Methyl-2-oxobutanoic acid => alpha-Isopropylmalate. alpha-Isopropylmalate + CoA <=> Acetyl-CoA + 3-Methyl-2-oxobutanoic acid + H2O (R01213, EC 2.3.3.13). Catalysed by 2-isopropylmalate synthase: BHQ29_04745.
* alpha-Isopropylmalate => (2R,3S)-3-Isopropylmalate. (2R,3S)-3-Isopropylmalate <=> alpha-Isopropylmalate (R10170, EC 4.2.1.33). Catalysed by 3-isopropylmalate/(R)-2-methylmalate dehydratase large subunit: BHQ29_12730.
* Glycine <=> L-Serine. 5,10-Methylenetetrahydrofolate + Glycine + H2O <=> Tetrahydrofolate + L-Serine (R00945, EC 2.1.2.1). Catalysed by glycine hydroxymethyltransferase: glyA (BHQ29_01245), glyA (BHQ29_15620), glyA (BHQ29_18355).

## Modules complete in this genome
* Valine/isoleucine biosynthesis, pyruvate => valine / 2-oxobutanoate => isoleucine (M00019)
* Shikimate pathway, phosphoenolpyruvate + erythrose-4P => chorismate (M00022)
* Tryptophan biosynthesis, chorismate => tryptophan (M00023)
* Phenylalanine biosynthesis, chorismate => phenylpyruvate => phenylalanine (M00024)
* Histidine biosynthesis, PRPP => histidine (M00026)
* Lysine biosynthesis, succinyl-DAP pathway, aspartate => lysine (M00016)
* Isoleucine biosynthesis, threonine => 2-oxobutanoate => isoleucine (M00570)
* Leucine biosynthesis, 2-oxoisovalerate => 2-oxoisocaproate (M00432)
